TCA cycle VI (Helicobacter) in Brevundimonas naejangsanensis
Subsystem of Brevundimonas-naejangsanensis (paromita98/RECONSTRUCTION-OF-GENOME-SCALE-METABOLIC-MODEL), a genome-scale metabolic model of Brevundimonas naejangsanensis. It holds 28 reactions and 5 genes.

reaction | equation | compartment | EC | gene rule | PMID
rxn00264_c0: (S)-Malate:oxygen oxidoreductase | O2 + L-Malate -> H2O2 + Oxaloacetate | cytosol | 1.1.5.4, 1.1.3.3 | - | -
rxn00256_c0: acetyl-CoA:oxaloacetate C-acetyltransferase (thioester-hydrolysing) | H2O + Acetyl-CoA + Oxaloacetate -> H+ + CoA + Citrate | cytosol | 2.3.3.3, 2.3.3.16, 2.3.3.1, 4.1.3.7 | - | -
rxn00973_c0: citrate hydroxymutase | Citrate <-> Isocitrate | cytosol | 4.2.1.3, 4.2.1.4 | - | -
rxn00198_c0: Isocitrate:NADP+ oxidoreductase (decarboxylating) | NADP + Isocitrate -> CO2 + NADPH + 2-Oxoglutarate | cytosol | 1.1.1.42 | - | -
rxn31312_c0: 2-oxoglutarate synthase | H+ + CO2 + Succinyl-CoA + 2 Reducedferredoxin <-> CoA + 2-Oxoglutarate + 2 Oxidizedferredoxin | cytosol | 1.2.7.3, 1.2.7.9 | - | -
rxn01387_c0: Isocitrate:NADP+ oxidoreductase (decarboxylating) | NADP + Isocitrate <-> H+ + NADPH + Oxalosuccinate | cytosol | 1.1.1.42 | - | -
rxn00199_c0: oxalosuccinate carboxy-lyase (2-oxoglutarate-forming) | H+ + Oxalosuccinate -> CO2 + 2-Oxoglutarate | cytosol | 1.1.1.42 | - | -
rxn15278_c0: Isocitrate:NADP+ oxidoreductase | NADP + D-threo-Isocitric acid <-> H+ + NADPH + Oxalosuccinate | cytosol | 1.1.1.42 | - | -
rxn15279_c0: Isocitrate:NADP+ oxidoreductase | NADP + D-erythro-Isocitric acid <-> H+ + NADPH + Oxalosuccinate | cytosol | 1.1.1.42 | - | -
rxn01388_c0: isocitrate hydro-lyase (cis-aconitate-forming) | Isocitrate <-> H2O + cis-Aconitate | cytosol | 4.2.1.3, 4.2.1.4 | - | -
rxn00974_c0: citrate hydro-lyase (cis-aconitate-forming) | Citrate <-> H2O + cis-Aconitate | cytosol | 4.2.1.3, 4.2.1.4 | - | -
rxn15280_c0: isocitrate hydro-lyase (cis-aconitate-forming) | D-threo-Isocitric acid <-> H2O + cis-Aconitate | cytosol | 4.2.1.3, 4.2.1.4 | - | -
rxn15281_c0: isocitrate hydro-lyase (cis-aconitate-forming) | D-erythro-Isocitric acid <-> H2O + cis-Aconitate | cytosol | 4.2.1.3, 4.2.1.4 | - | -
rxn15171_c0: citrate hydroxymutase | Citrate <-> D-threo-Isocitric acid | cytosol | 4.2.1.3, 4.2.1.4 | - | -
rxn15022_c0: Isocitrate:NADP+ oxidoreductase (decarboxylating) | NADP + D-threo-Isocitric acid -> CO2 + NADPH + 2-Oxoglutarate | cytosol | 1.1.1.42 | - | -
rxn15172_c0: citrate hydroxymutase | Citrate <-> D-erythro-Isocitric acid | cytosol | 4.2.1.3, 4.2.1.4 | - | -
rxn15023_c0: Isocitrate:NADP+ oxidoreductase (decarboxylating) | NADP + D-erythro-Isocitric acid -> CO2 + NADPH + 2-Oxoglutarate | cytosol | 1.1.1.42 | - | -
rxn00290_c0: succinyl-CoA:acetoacetate CoA-transferase | Succinyl-CoA + Acetoacetate <-> Acetoacetyl-CoA + Succinate | cytosol | 2.8.3.5 | NZ_CP032707_1_1317373_1317981 and NZ_CP032707_1_1968945_1968316 | -
rxn09272_c0: fumarate reductase complex (i.e. FRD, involved in anaerobic respiration, repressed in aerobic respiration) | Succinate + Ubiquinone-8 -> Fumarate + Ubiquinol-8 | cytosol | 1.3.5.1 | NZ_CP032707_1_1048749_1050530 or NZ_CP032707_1_1050633_1051313 | -
rxn00799_c0: (S)-malate hydro-lyase (fumarate-forming) | L-Malate <-> H2O + Fumarate | cytosol | 4.2.1.2 | NZ_CP032707_1_2383937_2382564 | -
rxn08527_c0: fumarate reductase | Fumarate + Menaquinol 8 -> Succinate + Menaquinone 8 | cytosol | 1.3.5.1 | NZ_CP032707_1_1048749_1050530 or NZ_CP032707_1_1050633_1051313 | -
rxn09417_c0: Succinic dehydrogenase | Succinate + Ubiquinone-6 -> Fumarate + Ubiquinol-6 | cytosol | 1.3.5.1 | NZ_CP032707_1_1048749_1050530 or NZ_CP032707_1_1050633_1051313 | -
rxn08528_c0: fumarate reductase | Fumarate + 2-Demethylmenaquinol 8 -> Succinate + 2-Demethylmenaquinone 8 | cytosol | 1.3.5.1 | NZ_CP032707_1_1048749_1050530 or NZ_CP032707_1_1050633_1051313 | -
rxn13706_c0: succinate dehydrogenase (menaquinol 7:0 proton) | Fumarate [cytosol] + mql7 [extracellular space] <-> Succinate [cytosol] + Menaquinone 7 [extracellular space] | several | 1.3.5.1 | NZ_CP032707_1_1048749_1050530 or NZ_CP032707_1_1050633_1051313 | -
rxn13707_c0: succinate dehydrogenase (methylmenaquinol 7: 0proton) | Fumarate [cytosol] + methymenaquinol 7 [extracellular space] -> Succinate [cytosol] + methylmenaquinone 7 [extracellular space] | several | 1.3.5.1 | NZ_CP032707_1_1048749_1050530 or NZ_CP032707_1_1050633_1051313 | -
rxn08901_c0: Malate dehydrogenase (menaquinone 8 as acceptor) | L-Malate + Menaquinone 8 -> Oxaloacetate + Menaquinol 8 | cytosol | 1.1.5.4, 1.1.3.3 | - | -
rxn08900_c0: FAD-dependent malate dehydrogenase | L-Malate + Ubiquinone-8 -> Oxaloacetate + Ubiquinol-8 | cytosol | 1.1.5.4, 1.1.3.3 | - | -
rxn10985_c0: MDH4 | L-Malate + Menaquinone6 -> Oxaloacetate + Menaquinol6 | cytosol | 1.1.5.4, 1.1.3.3 | - | -